Pathway: Glutathione metabolism - Acinetobacter sp. AS23
KEGG pathway aasz00480
Organism: Acinetobacter sp. AS23 (Prokaryotes > Bacteria > other Gammaproteobacteria > Acinetobacter)
Genes are placed on KEGG's reference pathway by orthology. The organism may not use every step.
Only part of this genome's gene assignments is listed here.
Class: Metabolism > Metabolism of other amino acids

## Glutathione biosynthesis, glutamate => glutathione (module M00118, complete in this genome)
Step 1: L-Glutamate => gamma-L-Glutamyl-L-cysteine. ATP + L-Glutamate + L-Cysteine <=> ADP + Orthophosphate + gamma-L-Glutamyl-L-cysteine (R00894, EC 6.3.2.2). Catalysed by glutamate---cysteine ligase: gshA (K6I41_00570).
Step 2: gamma-L-Glutamyl-L-cysteine => Glutathione. ATP + gamma-L-Glutamyl-L-cysteine + Glycine <=> ADP + Orthophosphate + Glutathione (R00497, EC 6.3.2.3). Catalysed by glutathione synthase: gshB (K6I41_00715).

## Further reactions
  Glutathione => Glutathione disulfide. Hydrogen peroxide + 2 Glutathione <=> Glutathione disulfide + 2 H2O (R00274, EC 1.11.1.9). Catalysed by glutathione peroxidase: K6I41_18130.
  Glutathione => Cys-Gly + L-Glutamate. Glutathione + H2O <=> Cys-Gly + L-Glutamate (R00494, EC 3.4.19.13). Catalysed by gamma-glutamyltranspeptidase / glutathione hydrolase: ggt (K6I41_14650).
  Cys-Gly => Glycine + L-Cysteine. Cys-Gly + H2O <=> L-Cysteine + Glycine (R00899, EC 3.4.11.2). Catalysed by aminopeptidase N: pepN (K6I41_06825).
  Glutathione + L-Amino acid => (5-L-Glutamyl)-L-amino acid + Cys-Gly. Glutathione + L-Amino acid <=> Cys-Gly + (5-L-Glutamyl)-L-amino acid (R01262, EC 2.3.2.2). Catalysed by gamma-glutamyltranspeptidase / glutathione hydrolase: ggt.
  R-S-Glutathione => R-S-Cysteinylglycine + L-Glutamate. R-S-Glutathione + H2O <=> R-S-Cysteinylglycine + L-Glutamate (R03916, EC 2.3.2.2). Catalysed by gamma-glutamyltranspeptidase / glutathione hydrolase: ggt.
  R-S-Cysteinylglycine => S-Substituted L-cysteine + Glycine. R-S-Cysteinylglycine + H2O <=> S-Substituted L-cysteine + Glycine (R04951, EC 3.4.11.2). Catalysed by aminopeptidase N: pepN.
  NADP+ => NADPH. Isocitrate + NADP+ <=> 2-Oxoglutarate + CO2 + NADPH + H+ (R00267, EC 1.1.1.42). Catalysed by isocitrate dehydrogenase: K6I41_04920.

## Modules complete in this genome
  Glutathione biosynthesis, glutamate => glutathione (M00118)
